L-threonine biosynthesis in Diaphorobacter nitroreducens
Subsystem of Diaphorobacter-nitroreducens (paromita98/RECONSTRUCTION-OF-GENOME-SCALE-METABOLIC-MODEL), a genome-scale metabolic model of Diaphorobacter nitroreducens. It holds 3 reactions and 1 gene.

reaction | equation | compartment | EC | gene rule | PMID
ATP:L-homoserine O-phosphotransferase | ATP + L-Homoserine -> H+ + ADP + O-Phospho-L-homoserine | cytosol | 2.7.1.39 | NZ_CP016278_1_82601_81654 | -
O-phospho-L-homoserine phosphate-lyase (adding water;L-threonine-forming) | H2O + O-Phospho-L-homoserine <-> Phosphate + L-Threonine | cytosol | 4.2.3.1 | - | -
O-Phospho-4-hydroxy-L-threonine phospho-lyase (adding water) | H2O + 4-(Phosphonooxy)-threonine <-> Phosphate + 4-Hydroxy-L-threonine | cytosol | 4.2.3.1 | - | -